Propanoate metabolism in Cutibacterium acnes HL050PA1
Subsystem of AGORA2 Cutibacterium acnes HL050PA1, a genome-scale metabolic model of Cutibacterium acnes HL050PA1, version 2.01. It holds 11 reactions and 18 genes.

1. 2-Hydroxybutyrate:NAD+ Oxidoreductase, EC 1.1.1.27
   2-Hydroxybutyrate + NAD+ <-> 2-Oxobutanoate + H+ + NADH  (cytosol)
   Genes: HMPREF9598_RS02550 or HMPREF9598_RS06450 or WP_002515491.1 or HMPREF9598_RS09525

2. Acetoacetyl Coenzyme A:Acetate Coa-Transferase, EC 6.2.1.16
   Acetoacetate + ATP + CoA -> Acetoacetyl-CoA + AMP + Diphosphate  (cytosol)
   Genes: (HMPREF9598_RS09055 or HMPREF9598_RS10010 or HMPREF9598_RS03260) and unknown gene

3. ATP:branched-chain-fatty-acid 1-phosphotransferase
   ATP + H+ + Isobutyrate, 2-Methylpropanoate <-> 2-Methylpropanoyl phosphate + ADP  (cytosol)
   Genes: WP_002514581.1

4. Methylmalonyl-CoA mutase, EC 5.4.99.2
   Succinyl-CoA <-> (R)-methylmalonyl-CoA(5-)  (cytosol)
   Genes: HMPREF9598_RS07760 or WP_002515157.1

5. methylmalonyl-CoA epimerase, EC 5.1.99.1
   (R)-methylmalonyl-CoA(5-) <-> (S)-methylmalonyl-CoA(5-)  (cytosol)
   Genes: WP_002513611.1

6. S 2 Methyl 3 oxopropanoyl CoA pyruvate carboxyltransferase
   (S)-methylmalonyl-CoA(5-) + Pyruvate <-> Oxaloacetate + Propanoyl-CoA  (cytosol)
   Genes: HMPREF9598_RS05945 or WP_002517819.1

7. Malonyl CoA pyruvate carboxytransferase
   Malonyl-CoA + Pyruvate <-> Acetyl-CoA + Oxaloacetate  (cytosol)
   Genes: WP_002517819.1 or HMPREF9598_RS05945

8. Phosphate acetyltransferase, EC 2.3.1.8
   phosphate + Propanoyl-CoA -> CoA + Propanoyl phosphate  (cytosol)

9. Propionate kinase, EC 2.7.2.1
   ADP + Propanoyl phosphate <-> ATP + Propionate  (cytosol)

10. Acetate Coenzyme A Ligase (ADP-Forming), EC 6.2.1.13
   ATP + CoA + Propionate -> ADP + phosphate + Propanoyl-CoA  (cytosol)
   Genes: unknown gene and (HMPREF9598_RS12075 or HMPREF9598_RS06355 or HMPREF9598_RS06350)

11. 3-Oxopropanoate:NADP+ oxidoreductase (decarboxylating, CoA-acetylating)
   CoA + 3-oxopropanoate + NADP+ <-> H+ + Malonyl-CoA + NADPH  (cytosol)
   Genes: WP_002517116.1 or HMPREF9598_RS01130